Generic genome-scale metabolic model of Homo sapiens (QuantitativeBiology/ai-hackathon-humangem): Protein modification
Organism: Homo sapiens
8 reactions and 8 genes.

- [protein]-omega-N-(ADP-D-ribosyl)-L-arginine + H2O -> [protein]-L-arginine + ADP-ribose in the cytosol. protein-omega-N-(ADP-D-ribosyl)-L-arginine ADP-ribosylhydrolase (EC 3.2.2.19), encoded by ADPRH.
- [protein]-L-arginine + H2O -> [protein]-L-citrulline + NH4+ in the cytosol. Protein arginine iminohydrolase (EC 3.5.3.15), encoded by PADI2 or PADI3 or PADI1 or PADI4 or PADI6.
- [protein]-L-citrulline + H2O -> [protein] + citrulline in the cytosol. [protein]-L-citrulline hydrolysis, no gene assigned.
- [protein] + asparagine -> [protein]-L-asparagine + H2O in the cytosol. [protein] to [protein]-L-asparagine conversion, no gene assigned.
- [protein] + tyrosine -> [protein]-L-tyrosine + H2O in the cytosol. [protein] to [protein]-L-tyrosine conversion, no gene assigned.
- [protein]-L-tyrosine + PAPS <-> [protein]-tyrosine-O-sulfate + H+ + PAP in the cytosol. 3'-Phosphoadenylylsulfate:protein-tyrosine O-sulfotransferase (EC 2.8.2.20), encoded by TPST2 or TPST1.
- [protein] + arginine -> [protein]-L-arginine + H2O in the cytosol. [protein] to [protein]-L-arginine conversion, no gene assigned.
- H2O + N(omega)-(ADP-D-ribosyl)-L-arginine -> ADP-ribose + arginine in the cytosol. Nomega-(ADP-D-ribosyl)-L-arginine ADP-ribosylhydrolase (EC 3.2.2.19), encoded by ADPRH.

Genes: TPST2, TPST1, PADI2, PADI3, PADI1, PADI4, PADI6, ADPRH